Sulfur cycle - Oceanicaulis alexandrii
KEGG pathway oax01320
Organism: Oceanicaulis alexandrii (Prokaryotes > Bacteria > Alphaproteobacteria > Oceanicaulis)
Derived from the reference map by orthology, which does not show that the pathway is active here.
Only part of this genome's gene assignments is listed here.
Class: Pathway map

Sulfur is one of the six most common chemical elements CHNOPS that constitute living organisms. This map shows a biogeochemical cycle of sulfur compounds and how different microorganisms are responsible for chemical transformations under different environments including atmospheric, hydrospheric and lithospheric environments. Details of chemical reactions and responsible enzymes are shown in map00920 for Sulfur metabolism. Here chemical transformations are represented by KEGG modules, including sulfur reduction from elemental sulfur to hydrogen sulfide by sulfur-reducing bacteria and archaea, sulfide oxidation from hydrogen sulfide to elemental sulfur by sulfur-oxidizing phototrophs, sulfur oxidataion from thiosulfate to sulfate by sulfur-oxidizing chemotrophs, dissimilatory sulfate reduction by sulfate-reducing bacteria and archaea, and assimilatory sulfate reduction by both prokaryotes and eukaryotes excluding animals.

## Assimilatory sulfate reduction, sulfate => H2S (module M00176, partly present)
1) Sulfate => Adenylyl sulfate. ATP + Sulfate <=> Diphosphate + Adenylyl sulfate (R00529, EC 2.7.7.4). Catalysed by bifunctional enzyme CysN/CysC: cysN (ABWI01_10875); sulfate adenylyltransferase subunit 2: cysD (ABWI01_10870).
2) Adenylyl sulfate => 3'-Phosphoadenylyl sulfate. ATP + Adenylyl sulfate <=> ADP + 3'-Phosphoadenylyl sulfate (R00509, EC 2.7.1.25). Catalysed by bifunctional enzyme CysN/CysC: cysN.
3) 3'-Phosphoadenylyl sulfate => Sulfite. Thioredoxin + 3'-Phosphoadenylyl sulfate <=> Thioredoxin disulfide + Sulfite + Adenosine 3',5'-bisphosphate (R02021, EC 1.8.4.8). Catalysed by phosphoadenosine phosphosulfate reductase: ABWI01_07435, ABWI01_10400.
4) Sulfite => Hydrogen sulfide. Hydrogen sulfide + 3 NADP+ + 3 H2O <=> Sulfite + 3 NADPH + 3 H+ (R00858, EC 1.8.1.2). Catalysed by sulfite reductase (NADPH) hemoprotein beta-component: ABWI01_07430.

## Further reactions
  Hydrogen sulfide => L-Cysteine. O-Acetyl-L-serine + Hydrogen sulfide <=> L-Cysteine + Acetate (R00897, EC 2.5.1.47). Catalysed by cysteine synthase: ABWI01_01420, ABWI01_07440.

## Modules complete in this genome
  Cysteine biosynthesis, serine => cysteine (M00021)
